Murein Recycling in an organism or community that the file does not name
Subsystem of SRR9205698.asm1 (Gibbons-Lab/2021_microbiome_course_data), a genome-scale metabolic model of an organism or community that the file does not name. It holds 17 reactions and 9 genes.
The model file names no subsystems; reactions are grouped by the subsystem or pathway that their identifiers have in BiGG, VMH, KEGG or MetaCyc, so a group may be only a fragment of its pathway.

1. L-alanyl-gamma-L-glutamate peptidase (LALGP), EC 3.4.13.18
   L-alanine-L-glutamate + H2O → L-Alanine + L-Glutamate  (cytosol)
   Genes: k141_42_176
   Rhea 29335, 29336; MetaNetX MNXR101011

2. Murein D,D-endopeptidase (murein3px4p) (periplasm) (MDDEP2pp)
   H2O + Two disacharide linked murein units, tripeptide crosslinked tetrapeptide (A2pm->D-ala) (middle of chain) → Two linked disacharide tetrapeptide and tripeptide murein units (uncrosslinked, middle of chain)  (periplasm)
   Genes: k141_33_62
   MetaNetX MNXR101435

3. Murein lytic transglycosylase (murein4p3p) (periplasm) (MLTGY2pp)
   Two linked disacharide tetrapeptide and tripeptide murein units (uncrosslinked, middle of chain) → N-Acetyl-D-glucosamine(anhydrous)N-Acetylmuramyl-tripeptide + N-Acetyl-D-glucosamine(anhydrous)N-Acetylmuramyl-tetrapeptide  (periplasm)
   Genes: k141_65_9
   MetaNetX MNXR143246

4. N-Acetyl-D-glucosamine(anhydrous)N-Acetylmuramyl-tripeptide amidase (periplasm) (AGM3PApp)
   N-Acetyl-D-glucosamine(anhydrous)N-Acetylmuramyl-tripeptide + H2O → L-alanine-D-glutamate-meso-2,6-diaminoheptanedioate + N-Acetyl-D-glucosamine(anhydrous)N-Acetylmuramic acid  (periplasm)
   Genes: k141_52_37
   MetaNetX MNXR95543

5. N-Acetyl-D-glucosamine(anhydrous)N-Acetylmuramyl-tetrapeptide amidase (periplasm) (AGM4PApp)
   N-Acetyl-D-glucosamine(anhydrous)N-Acetylmuramyl-tetrapeptide + H2O → L-alanine-D-glutamate-meso-2,6-diaminoheptanedioate-D-alanine + N-Acetyl-D-glucosamine(anhydrous)N-Acetylmuramic acid  (periplasm)
   Genes: k141_52_37
   MetaNetX MNXR95546

6. Tetrapeptide (LalaDgluMdapDala) transport via ABC system (periplasm) (4PEPTabcpp)
   L-alanine-D-glutamate-meso-2,6-diaminoheptanedioate-D-alanine [periplasm] + ATP [cytosol] + H2O [cytosol] → L-alanine-D-glutamate-meso-2,6-diaminoheptanedioate-D-alanine [cytosol] + ADP [cytosol] + H+ [cytosol] + Phosphate [cytosol]
   MetaNetX MNXR95050

7. Tetrapeptide L,D-carboxypeptidase (4PCP)
   L-alanine-D-glutamate-meso-2,6-diaminoheptanedioate-D-alanine + H2O → L-alanine-D-glutamate-meso-2,6-diaminoheptanedioate + D-Alanine  (cytosol)
   Genes: k141_17_112
   MetaNetX MNXR95049

8. UDP-N-acetylmuramate:L-alanyl-gamma-D-glutamyl-meso-diaminopimelate ligase (UM3PL)
   L-alanine-D-glutamate-meso-2,6-diaminoheptanedioate + ATP + UDP-N-acetylmuramate → ADP + H+ + Phosphate + UDP-N-acetylmuramoyl-L-alanyl-D-gamma-glutamyl-meso-2,6-diaminopimelate  (cytosol)
   Genes: k141_37_189
   MetaNetX MNXR143440

9. UDP-N-acetylmuramate:L-alanyl-gamma-D-glutamyl-meso-diaminopimelate-D-alanine ligase (UM4PL)
   L-alanine-D-glutamate-meso-2,6-diaminoheptanedioate-D-alanine + ATP + UDP-N-acetylmuramate → ADP + H+ + Phosphate + UDP-N-acetylmuramoyl-L-alanyl-D-gamma-glutamyl-meso-2,6-diaminopimelate-D-alanine  (cytosol)
   Genes: k141_37_189
   MetaNetX MNXR143441

10. UDP-N-acetylmuramoyl-L-alanyl-D-gamma-glutamyl-meso-2,6-diaminopimelate-D-alanine L,D-carboxypeptidase (UM4PCP)
   H2O + UDP-N-acetylmuramoyl-L-alanyl-D-gamma-glutamyl-meso-2,6-diaminopimelate-D-alanine → D-Alanine + UDP-N-acetylmuramoyl-L-alanyl-D-gamma-glutamyl-meso-2,6-diaminopimelate  (cytosol)
   Genes: k141_17_112
   MetaNetX MNXR105116

11. Murein D,D-endopeptidase (murein5px4p) (periplasm) (MDDEP3pp)
   H2O + Two disacharide linked murein units, pentapeptide crosslinked tetrapeptide (A2pm->D-ala) (middle of chain) → Two linked disacharide pentapeptide and tetrapeptide murein units (uncrosslinked, middle of chain)  (periplasm)
   Genes: k141_33_62
   MetaNetX MNXR101436

12. Murein D,D-endopeptidase (murein4px4px4p) (periplasm) (MDDEP4pp)
   H2O + Three disacharide linked murein units (tetrapeptide crosslinked tetrapeptide (A2pm->D-ala) & tetrapeptide corsslinked tetrapeptide (A2pm->D-ala)) (middle of chain) → Three disacharide linked murein units (tetrapeptide crosslinked tetrapeptide (A2pm->D-ala), one uncrosslinked tetrapaptide) (middle of chain)  (periplasm)
   Genes: k141_33_62
   MetaNetX MNXR143211

13. Murein lytic transglycosylase (murein4px4p4p) (periplasm) (MLTGY4pp)
   Three disacharide linked murein units (tetrapeptide crosslinked tetrapeptide (A2pm->D-ala), one uncrosslinked tetrapaptide) (middle of chain) → N-Acetyl-D-glucosamine(anhydrous)N-Acetylmuramyl-tetrapeptide + Two disacharide linked murein units, tetrapeptide corsslinked tetrapeptide (A2pm->D-ala) (middle of chain)  (periplasm)
   Genes: k141_65_9
   MetaNetX MNXR143248

14. Murein D,D-endopeptidase (murein4px4p) (periplasm) (MDDEP1pp)
   H2O + Two disacharide linked murein units, tetrapeptide corsslinked tetrapeptide (A2pm->D-ala) (middle of chain) → Two linked disacharide tetrapeptide murein units (uncrosslinked, middle of chain)  (periplasm)
   Genes: k141_33_62
   MetaNetX MNXR143210

15. Murein lytic transglycosylase (murein4p4p) (periplasm) (MLTGY1pp)
   Two linked disacharide tetrapeptide murein units (uncrosslinked, middle of chain) → 2 N-Acetyl-D-glucosamine(anhydrous)N-Acetylmuramyl-tetrapeptide  (periplasm)
   Genes: k141_65_9
   MetaNetX MNXR143245

16. Murein L,D-endopeptidase (murein3px3p) (periplasm) (MLDEP1pp)
   H2O + Two disacharide linked murein units, tripeptide crosslinked tripeptide (A2pm->A2pm) (middle of chain) → Two linked disacharide tripeptide murein units (uncrosslinked, middle of chain)  (periplasm)
   Genes: k141_28_165 or k141_37_376 or k141_42_54
   MetaNetX MNXR143242

17. Murein lytic transglycosylase (murein3p3p) (periplasm) (MLTGY3pp)
   Two linked disacharide tripeptide murein units (uncrosslinked, middle of chain) → 2 N-Acetyl-D-glucosamine(anhydrous)N-Acetylmuramyl-tripeptide  (periplasm)
   Genes: k141_65_9
   MetaNetX MNXR143247

Genes: k141_17_112, k141_52_37, k141_42_176, k141_33_62, k141_28_165, k141_37_376, k141_42_54, k141_65_9, k141_37_189